Pathway: Purine metabolism - Helicobacter pylori Rif1
KEGG pathway her00230
Organism: Helicobacter pylori Rif1 (Prokaryotes > Bacteria > Campylobacterota > Helicobacter)
Genes are placed on KEGG's reference pathway by orthology. The organism may not use every step.
Class: Metabolism > Nucleotide metabolism

Guanine ribonucleotide biosynthesis, IMP => GDP,GTP (module M00050, complete in this genome):
1. IMP => Xanthosine 5'-phosphate. IMP + NAD+ + H2O <=> Xanthosine 5'-phosphate + NADH + H+ (R01130, EC 1.1.1.205). Catalysed by IMP dehydrogenase: C695_04260.
2. Xanthosine 5'-phosphate => GMP. ATP + Xanthosine 5'-phosphate + Ammonia <=> AMP + Diphosphate + GMP (R01230, EC 6.3.5.2). Catalysed by GMP synthase (glutamine-hydrolysing): guaA (C695_02085). Alternatively: ATP + Xanthosine 5'-phosphate + L-Glutamine + H2O <=> AMP + Diphosphate + GMP + L-Glutamate (R01231, EC 6.3.5.2). Catalysed by GMP synthase (glutamine-hydrolysing): guaA.
3. GMP <=> GDP. ATP + GMP <=> ADP + GDP (R00332, EC 2.7.4.8). Catalysed by guanylate kinase: gmk (C695_01625).
4. GDP <=> GTP. ATP + GDP <=> ADP + GTP (R00330, EC 2.7.4.6). Catalysed by nucleoside-diphosphate kinase: ndk (C695_00985).

Adenine ribonucleotide biosynthesis, IMP => ADP,ATP (module M00049, complete in this genome):
1. IMP => N6-(1,2-Dicarboxyethyl)-AMP. GTP + IMP + L-Aspartate <=> GDP + Orthophosphate + N6-(1,2-Dicarboxyethyl)-AMP (R01135, EC 6.3.4.4). Catalysed by adenylosuccinate synthase: C695_01285.
2. N6-(1,2-Dicarboxyethyl)-AMP => AMP. N6-(1,2-Dicarboxyethyl)-AMP <=> Fumarate + AMP (R01083, EC 4.3.2.2). Catalysed by adenylosuccinate lyase: C695_05740.
3. AMP <=> ADP. ATP + AMP <=> 2 ADP (R00127, EC 2.7.4.3). Catalysed by adenylate kinase: adk (C695_03200).
4. ADP <=> ATP. ATP + NDP <=> ADP + Nucleoside triphosphate (R00331, EC 2.7.4.6). Catalysed by nucleoside-diphosphate kinase: ndk.

Deoxyribonucleotide biosynthesis, ADP/GDP/CDP/UDP => dATP/dGTP/dCTP/dUTP (module M00053, complete in this genome):
1. ADP => dADP. dADP + Thioredoxin disulfide + H2O <=> Thioredoxin + ADP (R02017, EC 1.17.4.1). Catalysed by ribonucleoside-diphosphate reductase alpha chain: C695_03510; ribonucleoside-diphosphate reductase beta chain: nrdF (C695_01845).
2. dADP <=> dATP. ATP + dADP <=> ADP + dATP (R01137, EC 2.7.4.6). Catalysed by nucleoside-diphosphate kinase: ndk.
3. New starting compound: GDP => dGDP. dGDP + Thioredoxin disulfide + H2O <=> GDP + Thioredoxin (R02019, EC 1.17.4.1). Catalysed by ribonucleoside-diphosphate reductase alpha chain: C695_03510; ribonucleoside-diphosphate reductase beta chain: nrdF.
4. dGDP <=> dGTP. ATP + dGDP <=> ADP + dGTP (R01857, EC 2.7.4.6). Catalysed by nucleoside-diphosphate kinase: ndk.
5. New starting compound: CDP => dCDP. dCDP + Thioredoxin disulfide + H2O <=> Thioredoxin + CDP (R02024, EC 1.17.4.1). Catalysed by ribonucleoside-diphosphate reductase alpha chain: C695_03510; ribonucleoside-diphosphate reductase beta chain: nrdF.
6. dCDP => dCTP. ATP + dCDP <=> ADP + dCTP (R02326, EC 2.7.4.6). Catalysed by nucleoside-diphosphate kinase: ndk.
7. New starting compound: UDP => dUDP. dUDP + Thioredoxin disulfide + H2O <=> Thioredoxin + UDP (R02018, EC 1.17.4.1). Catalysed by ribonucleoside-diphosphate reductase alpha chain: C695_03510; ribonucleoside-diphosphate reductase beta chain: nrdF.
8. dUDP => dUTP. ATP + dUDP <=> ADP + dUTP (R02331, EC 2.7.4.6). Catalysed by nucleoside-diphosphate kinase: ndk.

Guanine ribonucleotide degradation, GMP => Urate (module M00959, partly present):
1. GMP => Guanosine. GMP + H2O <=> Guanosine + Orthophosphate (R01227, EC 3.1.3.5). Catalysed by 5'/3'-nucleotidase: surE (C695_04790).
2. Guanosine <=> Guanine. Guanosine + Orthophosphate <=> Guanine + alpha-D-Ribose 1-phosphate (R02147, EC 2.4.2.1). Catalysed by purine-nucleoside phosphorylase: C695_06095.
3. Guanine => Xanthine. Reaction R01676. No gene is listed for this step.
4. Xanthine => Urate. Reaction R02103 or R02107. No gene is listed for this step.

Further reactions:
- 5-Phosphoribosylamine => 5'-Phosphoribosylglycinamide. ATP + 5-Phosphoribosylamine + Glycine <=> ADP + Orthophosphate + 5'-Phosphoribosylglycinamide (R04144, EC 6.3.4.13). Catalysed by phosphoribosylamine---glycine ligase: C695_06305.
- 1-(5'-Phosphoribosyl)-5-amino-4-(N-succinocarboxamide)-imidazole <=> 1-(5'-Phosphoribosyl)-5-amino-4-imidazolecarboxamide. 1-(5'-Phosphoribosyl)-5-amino-4-(N-succinocarboxamide)-imidazole <=> Fumarate + 1-(5'-Phosphoribosyl)-5-amino-4-imidazolecarboxamide (R04559, EC 4.3.2.2). Catalysed by adenylosuccinate lyase: C695_05740.
- IMP => Inosine. IMP + H2O <=> Inosine + Orthophosphate (R01126, EC 3.1.3.5). Catalysed by 5'/3'-nucleotidase: surE.
- AMP => Adenosine. AMP + H2O <=> Adenosine + Orthophosphate (R00183, EC 3.1.3.5). Catalysed by 5'/3'-nucleotidase: surE.
- Inosine <=> Hypoxanthine. Inosine + Orthophosphate <=> Hypoxanthine + alpha-D-Ribose 1-phosphate (R01863, EC 2.4.2.1). Catalysed by purine-nucleoside phosphorylase: C695_06095.
- D-Ribose 5-phosphate => 5-Phospho-alpha-D-ribose 1-diphosphate. ATP + D-Ribose 5-phosphate <=> AMP + 5-Phospho-alpha-D-ribose 1-diphosphate (R01049, EC 2.7.6.1). Catalysed by ribose-phosphate pyrophosphokinase: C695_03820.
- 1-(5'-Phosphoribosyl)-5-amino-4-imidazolecarboxamide <=> 5-Amino-4-imidazolecarboxyamide. 1-(5'-Phosphoribosyl)-5-amino-4-imidazolecarboxamide + Diphosphate <=> 5-Amino-4-imidazolecarboxyamide + 5-Phospho-alpha-D-ribose 1-diphosphate (R04378, EC 2.4.2.7). Catalysed by adenine phosphoribosyltransferase: C695_02955.
- Adenine <=> Deoxyadenosine. Deoxyadenosine + Orthophosphate <=> Adenine + 2-Deoxy-D-ribose 1-phosphate (R02557, EC 2.4.2.1). Catalysed by purine-nucleoside phosphorylase: C695_06095.
- dAMP <=> dADP. ATP + dAMP <=> ADP + dADP (R01547, EC 2.7.4.3). Catalysed by adenylate kinase: adk.
- dAMP <=> Deoxyadenosine. dAMP + H2O <=> Deoxyadenosine + Orthophosphate (R02088, EC 3.1.3.5). Catalysed by 5'/3'-nucleotidase: surE.
- Deoxyinosine <=> Hypoxanthine. Deoxyinosine + Orthophosphate <=> Hypoxanthine + 2-Deoxy-D-ribose 1-phosphate (R02748, EC 2.4.2.1). Catalysed by purine-nucleoside phosphorylase: C695_06095.
- AMP <=> Adenine. AMP + Diphosphate <=> Adenine + 5-Phospho-alpha-D-ribose 1-diphosphate (R00190, EC 2.4.2.7). Catalysed by adenine phosphoribosyltransferase: C695_02955.
- Adenosine <=> Adenine. Adenosine + Orthophosphate <=> Adenine + alpha-D-Ribose 1-phosphate (R01561, EC 2.4.2.1). Catalysed by purine-nucleoside phosphorylase: C695_06095.
- Xanthine => Xanthosine 5'-phosphate. Xanthosine 5'-phosphate + Diphosphate <=> Xanthine + 5-Phospho-alpha-D-ribose 1-diphosphate (R02142, EC 2.4.2.22). Catalysed by xanthine phosphoribosyltransferase: C695_03780.
- Xanthosine 5'-phosphate => Xanthosine. Xanthosine 5'-phosphate + H2O <=> Xanthosine + Orthophosphate (R02719, EC 3.1.3.5). Catalysed by 5'/3'-nucleotidase: surE.
- Xanthosine <=> Xanthine. Xanthosine + Orthophosphate <=> Xanthine + alpha-D-Ribose 1-phosphate (R02297, EC 2.4.2.1). Catalysed by purine-nucleoside phosphorylase: C695_06095.
- Urea => HCO3- + Ammonia. Urea + 2 H2O <=> HCO3- + 2 Ammonia (R13420, EC 3.5.1.5). Catalysed by urease subunit alpha: ureB (C695_00350); urease subunit gamma/beta: C695_00355.
- ADP => P1,P4-Bis(5'-adenosyl)tetraphosphate. ADP + ATP <=> Orthophosphate + P1,P4-Bis(5'-adenosyl)tetraphosphate (R00126, EC 2.7.7.53). Catalysed by ATP adenylyltransferase: C695_03810.
- GMP => IMP. IMP + Ammonia + NADP+ <=> GMP + NADPH + H+ (R01134, EC 1.7.1.7). Catalysed by GMP reductase: C695_04385.
- Guanine => GMP. GMP + Diphosphate <=> Guanine + 5-Phospho-alpha-D-ribose 1-diphosphate (R01229, EC 2.4.2.22). Catalysed by xanthine phosphoribosyltransferase: C695_03780.
- dGMP <=> Deoxyguanosine. dGMP + H2O <=> Deoxyguanosine + Orthophosphate (R01968, EC 3.1.3.5). Catalysed by 5'/3'-nucleotidase: surE.
- dGMP <=> dGDP. ATP + dGMP <=> ADP + dGDP (R02090, EC 2.7.4.8). Catalysed by guanylate kinase: gmk.
- N6-Succino-2-amino-2'-deoxyadenylate => dZMP. N6-Succino-2-amino-2'-deoxyadenylate <=> dZMP + Fumarate (R12851, EC 4.3.2.2). Catalysed by adenylosuccinate lyase: C695_05740.
- dZMP => dZDP. dZMP + ATP <=> dZDP + ADP (R12852, EC 2.7.4.8). Catalysed by guanylate kinase: gmk.
- dZDP => dZTP. dZDP + ATP <=> dZTP + ADP (R12853, EC 2.7.4.6). Catalysed by nucleoside-diphosphate kinase: ndk.
- Deoxyguanosine <=> Guanine. Deoxyguanosine + Orthophosphate <=> Guanine + 2-Deoxy-D-ribose 1-phosphate (R01969, EC 2.4.2.1). Catalysed by purine-nucleoside phosphorylase: C695_06095.
- GTP => Guanosine 3'-diphosphate 5'-triphosphate. ATP + GTP <=> AMP + Guanosine 3'-diphosphate 5'-triphosphate (R00429, EC 2.7.6.5). Catalysed by GTP diphosphokinase / guanosine-3',5'-bis(diphosphate) 3'-diphosphatase: C695_03985.
- Guanosine 3'-diphosphate 5'-triphosphate <=> Guanosine 3',5'-bis(diphosphate). Guanosine 3'-diphosphate 5'-triphosphate + H2O <=> Guanosine 3',5'-bis(diphosphate) + Orthophosphate (R03409, EC 3.6.1.11, 3.6.1.40). Catalysed by exopolyphosphatase / guanosine-5'-triphosphate,3'-diphosphate pyrophosphatase: C695_01400.
- Guanosine 3',5'-bis(diphosphate) <=> GDP. Guanosine 3',5'-bis(diphosphate) + H2O <=> GDP + Diphosphate (R00336, EC 3.1.7.2). Catalysed by GTP diphosphokinase / guanosine-3',5'-bis(diphosphate) 3'-diphosphatase: C695_03985.
- IDP <=> ITP. ATP + IDP <=> ADP + ITP (R00722, EC 2.7.4.6). Catalysed by nucleoside-diphosphate kinase: ndk.
- alpha-D-Ribose 1-phosphate <=> D-Ribose 5-phosphate (R01057, EC 5.4.2.2, 5.4.2.7). Catalysed by phosphopentomutase: C695_06100; phosphomannomutase / phosphoglucomutase: C695_06600.
- dIDP <=> dITP. ATP + dIDP <=> ADP + dITP (R03530, EC 2.7.4.6). Catalysed by nucleoside-diphosphate kinase: ndk.
- 2',3'-Cyclic AMP => 3'-AMP. 2',3'-Cyclic AMP + H2O <=> 3'-AMP (R03537, EC 3.1.4.16). Catalysed by 2',3'-cyclic-nucleotide 2'-phosphodiesterase / 3'-nucleotidase: C695_00510.
- 3'-AMP => Adenosine. 3'-AMP + H2O <=> Adenosine + Orthophosphate (R01562, EC 3.1.3.6). Catalysed by 2',3'-cyclic-nucleotide 2'-phosphodiesterase / 3'-nucleotidase: C695_00510; 5'/3'-nucleotidase: surE.
- 2',3'-Cyclic GMP => Guanosine 3'-phosphate. 2',3'-Cyclic GMP + H2O <=> Guanosine 3'-phosphate (R05135, EC 3.1.4.16). Catalysed by 2',3'-cyclic-nucleotide 2'-phosphodiesterase / 3'-nucleotidase: C695_00510.
- Guanosine 3'-phosphate => Guanosine. Guanosine 3'-phosphate + H2O <=> Guanosine + Orthophosphate (R02148, EC 3.1.3.6). Catalysed by 2',3'-cyclic-nucleotide 2'-phosphodiesterase / 3'-nucleotidase: C695_00510; 5'/3'-nucleotidase: surE.
- Adenylyl sulfate => P1,P4-Bis(5'-adenosyl)tetraphosphate. Adenylyl sulfate + ATP <=> Sulfate + P1,P4-Bis(5'-adenosyl)tetraphosphate (R01618, EC 2.7.7.53). Catalysed by ATP adenylyltransferase: C695_03810.

Modules complete in this genome:
- Adenine ribonucleotide biosynthesis, IMP => ADP,ATP (M00049)
- Guanine ribonucleotide biosynthesis, IMP => GDP,GTP (M00050)
- Deoxyribonucleotide biosynthesis, ADP/GDP/CDP/UDP => dATP/dGTP/dCTP/dUTP (M00053)
- PRPP biosynthesis, ribose-5P => PRPP (M00005)
